Phosphatidylethanolamine Biosynthesis PE(16:1(9Z)/18:3(9Z,12Z,15Z)) (SMP0082349, PW083367)

Organism: Bos taurus
Category: Metabolite Pathway / Metabolic
Propagated by homology from SMP0015181

Description
Phosphatidylethanolamines (PE) are a class of phospholipids that incorporate a phosphoric acid headgroup into a diacylglycerol backbone. They are the second most abundant phospholipid in eukaryotic cell membranes, and contrary to phosphatidylcholine, it is concentrated with phosphatidylserine in the cell membrane's inner leaflet. In the visualization, all enzymes that are dark green in colour are membrane-localized. The first pathway synthesizes phosphatidylethanolamine from ethanolamine via the Kennedy pathway. First, the cytosol-localized enzyme choline/ethanolamine kinase catalyzes the conversion of choline into phosphocholine. Second, choline-phosphate cytidylyltransferase, localized to the endoplasmic reticulum membrane, catalyzes the conversion of phosphocholine to CDP-choline. Last, choline/ethanolaminephosphotransferase catalyzes phosphatidylcholine biosynthesis from CDP-choline. It requires either magnesium or manganese ions as cofactors. Phosphatidylethanolamine is also synthesized from phosphatidylserine at the mitochondrial inner membrane by phosphatidylserine decarboxylase. Phosphatidylserine, itself, is synthesized using a base-exchange reaction with phosphatidylcholine. This reaction is catalyzed by phosphatidylserine synthase which is located in the endoplasmic reticulum membrane.

Proteins
Phosphatidylserine decarboxylase proenzyme, mitochondrial (PISD, Q58DH2); Ethanolamine-phosphate cytidylyltransferase (PCYT2, Q5EA75); Choline kinase alpha (CHKA, F1MI39); Phosphatidylserine synthase 1 (PTDSS1, Q2KHY9); Ethanolaminephosphotransferase 1 (SELENOI, Q17QM4)

Metabolites
Adenosine diphosphate; Adenosine triphosphate; CDP-Ethanolamine; Carbon dioxide; Choline; Cytidine monophosphate; Cytidine triphosphate; DG(16:1(9Z)/18:3(9Z,12Z,15Z)/0:0); Ethanolamine; Hydrogen Ion; L-Serine; O-Phosphoethanolamine; PC(16:1(9Z)/18:3(9Z,12Z,15Z)); PE(16:1(9Z)/18:3(9Z,12Z,15Z)); PS(16:1(9Z)/18:3(9Z,12Z,15Z)); Pyrophosphate

Steps
1. PC(16:1(9Z)/18:3(9Z,12Z,15Z)) + L-Serine => PS(16:1(9Z)/18:3(9Z,12Z,15Z)) + Choline; catalysed by Phosphatidylserine synthase 1 (PTDSS1); EC 2.7.8.-
2. Transport: PS(16:1(9Z)/18:3(9Z,12Z,15Z)) [Endoplasmic Reticulum Membrane] => PS(16:1(9Z)/18:3(9Z,12Z,15Z)) [Mitochondrial Inner Membrane]
3. PS(16:1(9Z)/18:3(9Z,12Z,15Z)) => PE(16:1(9Z)/18:3(9Z,12Z,15Z)) + Carbon dioxide; catalysed by Phosphatidylserine decarboxylase proenzyme, mitochondrial (PISD)
4. Transport: PE(16:1(9Z)/18:3(9Z,12Z,15Z)) [Endoplasmic Reticulum Membrane] => PE(16:1(9Z)/18:3(9Z,12Z,15Z)) [Mitochondrial Inner Membrane]
5. Ethanolamine + Adenosine triphosphate => Adenosine diphosphate + Hydrogen Ion + O-Phosphoethanolamine; catalysed by Choline kinase alpha (CHKA); EC 2.7.1.82
6. Cytidine triphosphate + O-Phosphoethanolamine => CDP-Ethanolamine + Pyrophosphate; catalysed by Ethanolamine-phosphate cytidylyltransferase (PCYT2); EC 2.7.7.14
7. CDP-Ethanolamine + DG(16:1(9Z)/18:3(9Z,12Z,15Z)/0:0) => Cytidine monophosphate + PE(16:1(9Z)/18:3(9Z,12Z,15Z)); catalysed by Ethanolaminephosphotransferase 1 (SELENOI)

Linked pathways
Phosphatidylcholine Biosynthesis via PC(16:1(9Z)/18:3(9Z,12Z,15Z))

References
PMID 19393038, PMID 16305752, PMID 6859873